One subsystem of Oxford Tomato Core Model (ljs1002/Shameer-et-al-Predicting-metabolism-during-growth-by-osmotic-cell-expansion), a genome-scale metabolic model of an organism or community that the file does not name: 3 reactions.

1. RXN-5642:NIL, EC 2.1.1.103
   0.88 CPD-406 + S-ADENOSYLMETHIONINE + 0.12 CPD-406 => ADENOSYL-HOMO-CYS + 0.12 CPD-5441 + 0.88 CPD-5441  (cytoplasm)

2. RXN-5643:NIL, EC 2.1.1.103
   0.88 CPD-5441 + S-ADENOSYLMETHIONINE + 0.12 CPD-5441 => 0.94 PHOSPHORYL-CHOLINE + 0.06 PHOSPHORYL-CHOLINE + ADENOSYL-HOMO-CYS + 0.06 H+  (cytoplasm)

3. RXN-5781:Diacylglycerol cholinephosphotransferase, EC 2.7.8.2
   CDP-CHOLINE [mitochondrion] + 1,2-Diacyl-sn-glycerol [endoplasmic reticulum] => H+ [mitochondrion] + PHOSPHATIDYL-CHOLINE [endoplasmic reticulum] + CMP [mitochondrion]

Subsystem: phosphatidylcholine biosynthesis II